One subsystem of KBase model GCF_000422165.1, a genome-scale metabolic model of Lactobacillus helveticus CNRZ32: 11 reactions and 10 genes.
The model file names no subsystems; reactions are grouped by the subsystem or pathway that their identifiers have in BiGG, VMH, KEGG or MetaCyc, so a group may be only a fragment of its pathway.

1. acetyl-CoA:L-serine O-acetyltransferase, EC 2.3.1.30
   Acetyl-CoA + L-Serine → CoA + O-Acetyl-L-serine  (cytosol)
   Genes: LHE_RS13160

2. Methylthioadenosine methylthioribohydrolase, EC 3.2.2.16, 3.2.2.9
   H2O + 5-Methylthioadenosine ⇌ Adenine + 5-Methylthio-D-ribose  (cytosol)
   Genes: LHE_RS16255

3. S-Adenosyl-L-homocysteine homocysteinylribohydrolase, EC 3.2.2.9
   H2O + S-Adenosyl-homocysteine ⇌ Adenine + S-Ribosylhomocysteine  (cytosol)
   Genes: LHE_RS16255

4. 5-Methyltetrahydropteroyltri-L-glutamate:L-homocysteine S-methyltransferase, EC 2.1.1.14
   Homocysteine + 5-Methyltetrahydropteroyltri-L-glutamate ⇌ L-Methionine + Tetrahydropteroyltri-L-glutamate  (cytosol)
   Genes: LHE_RS13000

5. S-Adenosyl-L-methionine:L-homocysteine S-methyltransferase, EC 2.1.1.10
   S-Adenosyl-L-methionine + Homocysteine ⇌ S-Adenosyl-homocysteine + L-Methionine + H+  (cytosol)
   Genes: LHE_RS17740 and LHE_RS17735

6. ATP:L-methionine S-adenosyltransferase, EC 2.5.1.6
   H2O + ATP + L-Methionine → Phosphate + PPi + S-Adenosyl-L-methionine + H+  (cytosol)
   Genes: LHE_RS20855

7. L-methionine:oxidized-thioredoxin S-oxidoreductase, EC 1.8.4.13, 1.8.4.14
   H2O + L-Methionine + trdox ⇌ L-Methionine S-oxide + trdrd  (cytosol)
   Genes: LHE_RS17565

8. 2-keto-4-methylthiobutyrate transamination, EC 2.6.1.5, 2.6.1.57
   L-Glutamate + 4-methylthio 2-oxobutyrate ⇌ 2-Oxoglutarate + L-Methionine  (cytosol)
   Genes: LHE_RS15105

9. L-Cysteine hydrogen-sulfide-lyase (deaminating; pyruvate-forming), EC 4.1.99.1, 4.4.1.1, 4.4.1.28
   H2O + L-Cysteine ⇌ NH3 + Pyruvate + H+ + H2S  (cytosol)
   Genes: LHE_RS13155

10. Succinyl-CoA:L-homoserine O-succinyltransferase, EC 2.3.1.46
   Succinyl-CoA + L-Homoserine → CoA + O-Succinyl-L-homoserine  (cytosol)
   Genes: LHE_RS18805

11. 5-Methyltetrahydrofolate:L-homocysteine S-methyltransferase, EC 2.1.1.13
   Homocysteine + 5-Methyltetrahydrofolate → L-Methionine + Tetrahydrofolate  (cytosol)

Genes: LHE_RS13160, LHE_RS16255, LHE_RS17740, LHE_RS17735, LHE_RS13000, LHE_RS13155, LHE_RS20855, LHE_RS17565, LHE_RS15105, LHE_RS18805

Subsystem: Cysteine and methionine metabolism